One subsystem of Pseudomonas_aeruginosa_T52373_SEED_model (liaochen1988/Source_code_for_Pseudomonas_Metabolomics_Paper), a genome-scale metabolic model of Pseudomonas aeruginosa: 18 reactions and 14 genes.
The model file names no subsystems; reactions are grouped by the subsystem or pathway that their identifiers have in BiGG, VMH, KEGG or MetaCyc, so a group may be only a fragment of its pathway.

- H2O + Phosphoenolpyruvate + D-Arabinose5-phosphate => Phosphate + 3-Deoxy-D-manno-octulosonate8-phosphate in the cytosol_0. phosphoenolpyruvate D arabinose 5 phosphate C 1 carboxyvinyltransferase phosphate hydrolysing 2 carboxy 2 oxoethyl forming (EC 2.5.1.55, 4.1.2.16), encoded by fig|287.6632.peg.1365.
- H2O + 3-Deoxy-D-manno-octulosonate8-phosphate => Phosphate + KDO in the cytosol_0. 3-Deoxy-D-manno-octulosonate-8-phosphate 8-phosphohydrolase (EC 3.1.3.45), encoded by fig|287.6632.peg.4741.
- CTP + KDO => PPi + H+ + CMP-KDO in the cytosol_0. CTP:3-deoxy-D-manno-octulosonate cytidylyltransferase (EC 2.7.7.38), encoded by fig|287.6632.peg.2029 or (fig|287.6632.peg.2542 or fig|287.6632.peg.1350).
- Lipid IV(A) + CMP-KDO => H+ + KDO-lipid IV(A) + CMP in the cytosol_0. CMP 3 deoxy D manno oct 2 ulosonate lipid IVA 3 deoxy D manno oct 2 ulosonate transferase (EC 2.4.99.12), encoded by unknown gene.
- CMP-KDO + KDO-lipid IV(A) => kdo2-lipid iva + H+ + CMP in the cytosol_0. CMP 3 deoxy D manno oct 2 ulosonate KDO lipid IVA 3 deoxy D manno oct 2 ulosonate transferase (EC 2.4.99.13), encoded by unknown gene.
- kdo2-lipid iva + Dodecanoyl-ACP => Lauroyl-KDO2-lipid IV(A) + ACP in the cytosol_0. Endotoxin Synthesis (lauroyl transferase) (EC 2.3.1.-, 2.3.1.241), encoded by fig|287.6632.peg.1761 or fig|287.6632.peg.11.
- Myristoyl-ACP + Lauroyl-KDO2-lipid IV(A) => kdo2-lipid a + ACP in the cytosol_0. Endotoxin Synthesis (myristoyl transferase) (EC 2.3.1.-), encoded by unknown gene.
- UDP-N-acetylglucosamine + H+ + HMA => UDP-3-O-(beta-hydroxymyristoyl)-N-acetylglucosamine + ACP in the cytosol_0. 3 Hydroxytetradecanoly acyl carrier protein UDP N acetyl glucosamine 3 O 3 hydroxytetradecanoyltransferase (EC 2.3.1.129), encoded by fig|287.6632.peg.1357.
- H2O + UDP-3-O-(beta-hydroxymyristoyl)-N-acetylglucosamine <=> Acetate + UDP-3-O-(beta-hydroxymyristoyl)-D-glucosamine in the cytosol_0. UDP 3 O 3R 3 hydroxymyristoyl N acetylglucosamine amidohydrolase (EC 3.5.1.108), encoded by fig|287.6632.peg.4686.
- UDP-3-O-(beta-hydroxymyristoyl)-D-glucosamine + HMA => UDP-2,3-bis(3-hydroxytetradecanoyl)glucosamine + ACP in the cytosol_0. 3R 3 hydroxymyristoyl acyl carrier protein UDP 3 O 3R 3 hydroxymyristoyl alpha D glucosamine N acetyltransferase (EC 2.3.1.191), encoded by fig|287.6632.peg.1355.
- UDP-2,3-bis(3-hydroxytetradecanoyl)glucosamine + Lipid X <=> UDP + Lipid A disaccharide in the cytosol_0. UDP 2 3 bis3 hydroxytetradecanoylglucosamine 2 3 bis 3 hydroxytetradecanoyl alpha D glucosaminyl 1 phosphate 2 3 bis3 hydroxytetradecanoyl glucosaminyltransferase (EC 2.4.1.182), encoded by fig|287.6632.peg.1358.
- ATP + Lipid A disaccharide <=> ADP + H+ + Lipid IV(A) in the cytosol_0. ATP 2 3 2 3 tetrakis3 hydroxytetradecanoyl D glucosaminyl beta D 1 6 glucosaminyl alpha phosphate 4 O phosphotransferase (EC 2.7.1.130), encoded by fig|287.6632.peg.2027.
- H2O + UDP-2,3-bis(3-hydroxytetradecanoyl)glucosamine => 2 H+ + UMP + Lipid X in the cytosol_0. UDP 2 3 bis3R 3 hydroxymyristoyl alpha D glucosamine 2 3 bis3R 3 hydroxymyristoyl beta D glucosaminyl 1 phosphate phosphohydrolase (EC 3.6.1.54), encoded by fig|287.6632.peg.3370.
- Sedoheptulose7-phosphate => D-Glycero-D-manno-heptose7-phosphate in the cytosol_0. D glycero beta D manno heptose 7 phosphate aldose ketose isomerase (EC 5.3.1.28), encoded by unknown gene.
- D-Glycero-D-manno-heptose7-phosphate + ATP => H+ + ADP + D-Glycero-D-manno-heptose1-7-bisphosphate in the cytosol_0. ATP D glycero beta D manno heptose 7 phosphate 1 phosphotransferase (EC 2.7.1.167), encoded by unknown gene.
- D-Glycero-D-manno-heptose1-7-bisphosphate + H2O => Phosphate + D-Glycero-D-manno-heptose1-phosphate in the cytosol_0. D glycero beta D manno heptose 1 7 bisphosphate 7 phosphohydrolase (EC 3.1.3.82), encoded by unknown gene.
- ATP + D-Glycero-D-manno-heptose1-phosphate => PPi + ADP-D-glycero-D-manno-heptose in the cytosol_0. ATP D glycero beta D manno heptose 1 phosphate adenylyltransferase (EC 2.7.7.70), encoded by unknown gene.
- ADP-D-glycero-D-manno-heptose <=> ADP-L-glycero-D-manno-heptose in the cytosol_0. ADP-D-glycero-D-manno-heptose 6-epimerase (EC 5.1.3.20), encoded by fig|287.6632.peg.1659.

Subsystem: Lipopolysaccharide biosynthesis